# Lysine biosynthesis - Chlamydia pecorum P787
KEGG pathway cpec00300
Organism: Chlamydia pecorum P787 (Prokaryotes > Bacteria > Chlamydiota > Chlamydia)
Projected from a reference pathway through KEGG orthologs, so not all of it need apply to this organism.
Class: Metabolism > Amino acid metabolism

## Lysine biosynthesis, DAP aminotransferase pathway, aspartate => lysine (module M00527, partly present)
Step 1: L-Aspartate => 4-Phospho-L-aspartate. ATP + L-Aspartate <=> ADP + 4-Phospho-L-aspartate (R00480, EC 2.7.2.4). Catalysed by aspartate kinase: lysC (CPE3_0684).
Step 2: 4-Phospho-L-aspartate => L-Aspartate 4-semialdehyde. L-Aspartate 4-semialdehyde + Orthophosphate + NADP+ <=> 4-Phospho-L-aspartate + NADPH + H+ (R02291, EC 1.2.1.11). Catalysed by aspartate-semialdehyde dehydrogenase: asd (CPE3_0685).
Step 3: L-Aspartate 4-semialdehyde => (2S,4S)-4-Hydroxy-2,3,4,5-tetrahydrodipicolinate. L-Aspartate 4-semialdehyde + Pyruvate <=> (2S,4S)-4-Hydroxy-2,3,4,5-tetrahydrodipicolinate + H2O (R10147, EC 4.3.3.7). Catalysed by 4-hydroxy-tetrahydrodipicolinate synthase: dapA (CPE3_0683).
Step 4: (2S,4S)-4-Hydroxy-2,3,4,5-tetrahydrodipicolinate => 2,3,4,5-Tetrahydrodipicolinate. 2,3,4,5-Tetrahydrodipicolinate + NAD+ + H2O <=> (2S,4S)-4-Hydroxy-2,3,4,5-tetrahydrodipicolinate + NADH + H+ (R04198, EC 1.17.1.8). Catalysed by 4-hydroxy-tetrahydrodipicolinate reductase: dapB (CPE3_0686). Alternatively: 2,3,4,5-Tetrahydrodipicolinate + NADP+ + H2O <=> (2S,4S)-4-Hydroxy-2,3,4,5-tetrahydrodipicolinate + NADPH + H+ (R04199, EC 1.17.1.8). Catalysed by 4-hydroxy-tetrahydrodipicolinate reductase: dapB.
Step 5: 2,3,4,5-Tetrahydrodipicolinate <=> LL-2,6-Diaminoheptanedioate. LL-2,6-Diaminoheptanedioate + 2-Oxoglutarate <=> 2,3,4,5-Tetrahydrodipicolinate + L-Glutamate + H2O (R07613, EC 2.6.1.83). Catalysed by LL-diaminopimelate aminotransferase: CPE3_0254.
Step 6: LL-2,6-Diaminoheptanedioate <=> meso-2,6-Diaminoheptanedioate (R02735, EC 5.1.1.7). Catalysed by diaminopimelate epimerase: dapF (CPE3_0231).
Step 7: meso-2,6-Diaminoheptanedioate => L-Lysine. Reaction R00451. No gene is listed for this step.

## Further reactions
* meso-2,6-Diaminoheptanedioate => UDP-N-acetylmuramoyl-L-alanyl-gamma-D-glutamyl-meso-2,6-diaminopimelate. ATP + UDP-N-acetylmuramoyl-L-alanyl-D-glutamate + meso-2,6-Diaminoheptanedioate <=> ADP + Orthophosphate + UDP-N-acetylmuramoyl-L-alanyl-gamma-D-glutamyl-meso-2,6-diaminopimelate (R02788, EC 6.3.2.13). Catalysed by UDP-N-acetylmuramoyl-L-alanyl-D-glutamate--2,6-diaminopimelate ligase: murE (CPE3_0365).
* UDP-N-acetylmuramoyl-L-alanyl-gamma-D-glutamyl-meso-2,6-diaminopimelate => UDP-N-acetylmuramoyl-L-alanyl-D-glutamyl-6-carboxy-L-lysyl-D-alanyl-D-alanine. ATP + UDP-N-acetylmuramoyl-L-alanyl-gamma-D-glutamyl-meso-2,6-diaminopimelate + D-Alanyl-D-alanine <=> ADP + Orthophosphate + UDP-N-acetylmuramoyl-L-alanyl-D-glutamyl-6-carboxy-L-lysyl-D-alanyl-D-alanine (R04617, EC 6.3.2.10). Catalysed by UDP-N-acetylmuramoyl-tripeptide--D-alanyl-D-alanine ligase: murF (CPE3_0824).
